Pathway: Amino sugar and nucleotide sugar metabolism - Nostoc sp. ATCC 53789
KEGG pathway nost00520
Organism: Nostoc sp. ATCC 53789 (Prokaryotes > Bacteria > Cyanobacteriota > Nostoc)
The steps and any description are KEGG's general ones. This genome's genes are matched to them by orthology.
Class: Metabolism > Glycan biosynthesis and metabolism

UDP-MurNAc biosynthesis, Fru-6P => UDP-MurNAc (module M00995, complete in this genome)
Step 1: D-Fructose 6-phosphate => D-Glucosamine 6-phosphate. L-Glutamine + D-Fructose 6-phosphate <=> L-Glutamate + D-Glucosamine 6-phosphate (R00768, EC 2.6.1.16). Catalysed by glutamine---fructose-6-phosphate transaminase (isomerizing): glmS (GJB62_13305).
Step 2: D-Glucosamine 6-phosphate <=> alpha-D-Glucosamine 1-phosphate. alpha-D-Glucosamine 1-phosphate <=> D-Glucosamine 6-phosphate (R02060, EC 5.4.2.10). Catalysed by phosphoglucosamine mutase: GJB62_05925.
Step 3: alpha-D-Glucosamine 1-phosphate => N-Acetyl-alpha-D-glucosamine 1-phosphate. Acetyl-CoA + alpha-D-Glucosamine 1-phosphate <=> CoA + N-Acetyl-alpha-D-glucosamine 1-phosphate (R05332, EC 2.3.1.157). Catalysed by bifunctional UDP-N-acetylglucosamine pyrophosphorylase / glucosamine-1-phosphate N-acetyltransferase: glmU (GJB62_26570).
Step 4: N-Acetyl-alpha-D-glucosamine 1-phosphate => UDP-N-acetyl-alpha-D-glucosamine. UTP + N-Acetyl-alpha-D-glucosamine 1-phosphate <=> Diphosphate + UDP-N-acetyl-alpha-D-glucosamine (R00416, EC 2.7.7.23). Catalysed by bifunctional UDP-N-acetylglucosamine pyrophosphorylase / glucosamine-1-phosphate N-acetyltransferase: glmU.
Step 5: UDP-N-acetyl-alpha-D-glucosamine => UDP-N-acetyl-3-(1-carboxyvinyl)-D-glucosamine. Phosphoenolpyruvate + UDP-N-acetyl-alpha-D-glucosamine <=> UDP-N-acetyl-3-(1-carboxyvinyl)-D-glucosamine + Orthophosphate (R00660, EC 2.5.1.7). Catalysed by UDP-N-acetylglucosamine 1-carboxyvinyltransferase: murA (GJB62_13960).
Step 6: UDP-N-acetyl-3-(1-carboxyvinyl)-D-glucosamine => UDP-N-acetylmuramate. UDP-N-acetylmuramate + NAD+ <=> UDP-N-acetyl-3-(1-carboxyvinyl)-D-glucosamine + NADH + H+ (R03191, EC 1.3.1.98). Catalysed by UDP-N-acetylmuramate dehydrogenase: murB (GJB62_03130). Alternatively: UDP-N-acetylmuramate + NADP+ <=> UDP-N-acetyl-3-(1-carboxyvinyl)-D-glucosamine + NADPH + H+ (R03192, EC 1.3.1.98). Catalysed by UDP-N-acetylmuramate dehydrogenase: murB.

UDP-Glc biosynthesis, Glc => UDP-Glc (module M00549, complete in this genome)
Step 1: alpha-D-Glucose => alpha-D-Glucose 6-phosphate. ATP + alpha-D-Glucose <=> ADP + alpha-D-Glucose 6-phosphate (R01786, EC 2.7.1.2). Catalysed by glucokinase: GJB62_07765; glucokinase: GJB62_03760, GJB62_06180. Alternatively: Polyphosphate + alpha-D-Glucose <=> Polyphosphate + alpha-D-Glucose 6-phosphate (R02189, EC 2.7.1.63). Catalysed by polyphosphate glucokinase: GJB62_05510.
Step 2: alpha-D-Glucose 6-phosphate <=> D-Glucose 1-phosphate. D-Glucose 1-phosphate <=> alpha-D-Glucose 6-phosphate (R00959, EC 5.4.2.2). Catalysed by phosphoglucomutase: GJB62_10960.
Step 3: D-Glucose 1-phosphate <=> UDP-glucose. UTP + D-Glucose 1-phosphate <=> Diphosphate + UDP-glucose (R00289, EC 2.7.7.9). Catalysed by UTP--glucose-1-phosphate uridylyltransferase: GJB62_01030.

GDP-Man biosynthesis, Fru-6P => GDP-Man (module M01000, complete in this genome)
Step 1: D-Fructose 6-phosphate <=> D-Mannose 6-phosphate. D-Mannose 6-phosphate <=> D-Fructose 6-phosphate (R00772, EC 5.3.1.8). Catalysed by mannose-6-phosphate isomerase: GJB62_18220, GJB62_21535.
Step 2: D-Mannose 6-phosphate <=> D-Mannose 1-phosphate (R01818, EC 5.4.2.8). Catalysed by mannose-1-phosphate guanylyltransferase / phosphomannomutase: GJB62_08870.
Step 3: D-Mannose 1-phosphate <=> GDP-mannose. GTP + D-Mannose 1-phosphate <=> Diphosphate + GDP-mannose (R00885, EC 2.7.7.13). Catalysed by mannose-1-phosphate guanylyltransferase: GJB62_09480; mannose-1-phosphate guanylyltransferase: GJB62_10680; mannose-1-phosphate guanylyltransferase / phosphomannomutase: GJB62_08870.

UDP-Xyl/L-Ara biosynthesis, UDP-Glc => UDP-Xyl => UDP-L-Ala (module M00997, partly present)
Step 1: UDP-glucose => UDP-glucuronate. UDP-glucose + H2O + 2 NAD+ <=> UDP-glucuronate + 2 NADH + 2 H+ (R00286, EC 1.1.1.22). Catalysed by UDPglucose 6-dehydrogenase: GJB62_22380.
Step 2: UDP-glucuronate => UDP-D-xylose. UDP-glucuronate <=> UDP-D-xylose + CO2 (R01384, EC 4.1.1.35). Catalysed by UDP-glucuronate decarboxylase: GJB62_22375.
Step 3: UDP-D-xylose <=> UDP-L-arabinose. Reaction R01473. No gene is listed for this step.

Further reactions
1,6-Anhydro-N-acetyl-beta-muramate => N-Acetylmuramic acid 6-phosphate. ATP + 1,6-Anhydro-N-acetyl-beta-muramate + H2O <=> ADP + N-Acetylmuramic acid 6-phosphate (R12755, EC 2.7.1.170). Catalysed by anhydro-N-acetylmuramic acid kinase: GJB62_03925.
alpha-D-Galactose => alpha-D-Galactose 1-phosphate. ATP + alpha-D-Galactose <=> ADP + alpha-D-Galactose 1-phosphate (R01092, EC 2.7.1.6). Catalysed by galactokinase: GJB62_30520.
UDP-glucose <=> UDP-alpha-D-galactose (R00291, EC 5.1.3.2). Catalysed by UDP-glucose 4-epimerase: GJB62_02370, GJB62_04410, galE (GJB62_19450).
D-Glucosamine 6-phosphate => D-Fructose 6-phosphate. D-Glucosamine 6-phosphate + H2O <=> D-Fructose 6-phosphate + Ammonia (R00765, EC 3.5.99.6). Catalysed by glucosamine-6-phosphate deaminase: GJB62_29355.
UDP-N-acetyl-alpha-D-glucosamine <=> UDP-N-acetyl-D-mannosamine (R00420, EC 5.1.3.14). Catalysed by UDP-N-acetylglucosamine 2-epimerase (non-hydrolysing): GJB62_22450.
N-Acetyl-D-glucosamine <=> N-Acetyl-D-mannosamine (R01207, EC 5.1.3.8). Catalysed by N-acylglucosamine 2-epimerase: GJB62_23115.
N-Acetyl-D-glucosamine 6-phosphate => D-Glucosamine 6-phosphate. N-Acetyl-D-glucosamine 6-phosphate + H2O <=> D-Glucosamine 6-phosphate + Acetate (R02059, EC 3.5.1.25). Catalysed by N-acetylglucosamine-6-phosphate deacetylase: nagA (GJB62_15970).
Chitobiose => N-Acetyl-D-glucosamine. Chitobiose + H2O <=> 2 N-Acetyl-D-glucosamine (R00022, EC 3.2.1.52). Catalysed by beta-N-acetylhexosaminidase: nagZ (GJB62_24095).
N-Acetylmuramic acid 6-phosphate <=> N-Acetyl-D-glucosamine 6-phosphate. (R)-Lactate + N-Acetyl-D-glucosamine 6-phosphate <=> N-Acetylmuramic acid 6-phosphate + H2O (R08555, EC 4.2.1.126). Catalysed by N-acetylmuramic acid 6-phosphate etherase: murQ (GJB62_10180).
alpha-D-Glucose 6-phosphate <=> beta-D-Fructose 6-phosphate (R02740, EC 5.3.1.9). Catalysed by glucose-6-phosphate isomerase: GJB62_18440.
alpha-D-Glucose 6-phosphate <=> D-Fructose 6-phosphate (R13199, EC 5.3.1.9). Catalysed by glucose-6-phosphate isomerase: GJB62_18440.
D-Glucose 1-phosphate <=> ADP-glucose. ATP + D-Glucose 1-phosphate <=> Diphosphate + ADP-glucose (R00948, EC 2.7.7.27). Catalysed by glucose-1-phosphate adenylyltransferase: GJB62_09820.
D-Glucose 1-phosphate <=> CDP-glucose. CTP + D-Glucose 1-phosphate <=> Diphosphate + CDP-glucose (R00956, EC 2.7.7.33). Catalysed by glucose-1-phosphate cytidylyltransferase: rfbF (GJB62_27400).
D-Glucose 1-phosphate => dTDP-glucose. dTTP + D-Glucose 1-phosphate <=> Diphosphate + dTDP-glucose (R02328, EC 2.7.7.24). Catalysed by glucose-1-phosphate thymidylyltransferase: GJB62_21750.
UDP-glucose => UDP-6-sulfoquinovose. UDP-glucose + Sulfite <=> UDP-6-sulfoquinovose + H2O (R05775, EC 3.13.1.1). Catalysed by UDP-sulfoquinovose synthase: GJB62_24985.
D-Fructose => D-Fructose 6-phosphate. ATP + D-Fructose <=> ADP + D-Fructose 6-phosphate (R00760, EC 2.7.1.4). Catalysed by fructokinase: GJB62_19005.

Modules complete in this genome
UDP-Glc biosynthesis, Glc => UDP-Glc (M00549)
UDP-GlcNAc biosynthesis, prokaryotes, Fru-6P => UDP-GlcNAc (M00909)
UDP-MurNAc biosynthesis, Fru-6P => UDP-MurNAc (M00995)
GDP-Man biosynthesis, Fru-6P => GDP-Man (M01000)
